One subsystem of EMBL GEMs Desulfitobacterium hafniense DCB 2, a genome-scale metabolic model of Desulfitobacterium hafniense DCB 2: 3 reactions and 2 genes.
The model file names no subsystems; reactions are grouped by the subsystem or pathway that their identifiers have in BiGG, VMH, KEGG or MetaCyc, so a group may be only a fragment of its pathway.

1. ACP1 FMN, EC 3.1.3.2
   FMN + H2O => Phosphate + Riboflavin  (cytosol)
   Genes: WP_005812070.1

2. GTP cyclohydrolase II
   GTP + 3 H2O => Formate + 2 H+ + Diphosphate + 2 5 Diamino 6 hydroxy 4 5 phosphoribosylamino pyrimidine  (cytosol)
   Genes: WP_015944241.1

3. Diaminohydroxyphosphoribosylaminopyrimidine deaminase
   H+ + H2O + 2 5 Diamino 6 hydroxy 4 5 phosphoribosylamino pyrimidine => 5-Amino-6-(5'-phosphoribosylamino)uracil + Ammonium  (cytosol)

Genes: WP_005812070.1, WP_015944241.1

Subsystem: Riboflavin metabolism